One subsystem of 1313.39228 (emmamglass/Bacterial_Pathogens_GENRE_Database), a genome-scale metabolic model of an organism or community that the file does not name: 11 reactions and 13 genes.
The model file names no subsystems; reactions are grouped by the subsystem or pathway that their identifiers have in BiGG, VMH, KEGG or MetaCyc, so a group may be only a fragment of its pathway.
Gene identifiers with a prefix, such as slac:SKTS_14590, appear to be sequence matches in KEGG and can belong to other species.

1. UDP-N-acetylmuramoyl-L-alanyl-D-glutamyl-meso-2,6-diaminopimeloyl-D-alanyl-D-alanine synthetase, EC 6.3.2.10, 6.3.2.15
   Ala-Ala + UDP-N-acetylmuramoyl-L-alanyl-D-gamma-glutamyl-meso-2-6-diaminopimelate + ATP ⇌ ADP + Phosphate + H+ + UDP-N-acetylmuramoyl-L-alanyl-D-glutamyl-6-carboxy-L-lysyl-D-alanyl- D-alanine  (cytosol)
   Genes: slac:SKTS_14590 or halk:CUU95_12670 or smb:smi_0616

2. N-Succinyl-LL-2,6-diaminoheptanedioate amidohydrolase, EC 3.5.1.18
   N-Succinyl-L-2,6-diaminopimelate + H2O ⇌ Succinate + LL-2,6-Diaminopimelate  (cytosol)
   Genes: sst:SSUST3_0784 or sni:INV104_01240 or stc:str1127

3. N6-Acetyl-LL-2,6-diaminoheptanedioate amidohydrolase, EC 3.5.1.47
   N-acetyl-LL-2,6-diaminopimelate + H2O ⇌ LL-2,6-Diaminopimelate + Acetate  (cytosol)
   Genes: spd:SPD_1922

4. DAPE, EC 5.1.1.7
   LL-2,6-Diaminopimelate ⇌ meso-2,6-Diaminopimelate  (cytosol)

5. DAP-decarboxylase, EC 4.1.1.20
   meso-2,6-Diaminopimelate + H+ → CO2 + L-Lysine  (cytosol)
   Genes: spd:SPD_1775

6. N6-(L-1,3-Dicarboxypropyl)-L-Lysine:Nad+ Oxidoreductase (L-Lysine-Forming), EC 1.5.1.7
   Saccharopine + H2O + NAD ⇌ NADH + 2-Oxoglutarate + L-Lysine + H+  (cytosol)
   Genes: spn:SP_0919

7. Acetyl-L,L-diaminopimelate aminotransferase, EC 2.6.1.-
   N-acetyl-LL-2,6-diaminopimelate + 2-Oxoglutarate ⇌ L-2-Acetamido-6-oxopimelate + L-Glutamate  (cytosol)
   Genes: spd:SPD_0041

8. 2-Aminoadipic Aminotransferase, EC 2.6.1.39
   L-2-Aminoadipate + 2-Oxoglutarate ⇌ 2-Oxoadipate + L-Glutamate  (cytosol)
   Genes: cthd:CDO33_18285

9. (S)-2,3,4,5-tetrahydropyridine-2,6-dicarboxylate:NAD(P)+ oxidoreductase, EC 1.3.1.26
   tetrahydrodipicolinate + NAD ⇌ Dihydrodipicolinate + NADH + H+  (cytosol)
   Genes: spn:SP_1555

10. (S)-2,3,4,5-tetrahydropyridine-2,6-dicarboxylate:NAD(P)+ oxidoreductase, EC 1.3.1.26
   NADP + tetrahydrodipicolinate ⇌ NADPH + H+ + Dihydrodipicolinate  (cytosol)
   Genes: spn:SP_1555

11. Succinyl-Coa:2,3,4,5-Tetrahydropyridine-2,6-Dicarboxylate N-Succinyltransferase, EC 2.3.1.117
   H2O + Succinyl-CoA + tetrahydrodipicolinate ⇌ N-Succinyl-L-2-amino-6-oxopimelate + CoA  (cytosol)
   Genes: spn:SP_2097

Subsystem: Lysine biosynthesis